One subsystem of Lactobacillus iners DSM 13335 (Tjmoutinho/Lactobacillus), a genome-scale metabolic model of Lactobacillus iners DSM 13335: 3 reactions and 2 genes.
The model file names no subsystems; reactions are grouped by the subsystem or pathway that their identifiers have in BiGG, VMH, KEGG or MetaCyc, so a group may be only a fragment of its pathway.

reaction | equation | compartment | EC | gene rule | PMID
glutamate racemase | L-Glutamate ⇌ D-Glutamate | cytosol | 5.1.1.3 | 525328_._4_._peg_._16 | -
UDP-N-acetylmuramoyl-L-alanine:D-glutamate ligase(ADP-forming) | ATP + D-Glutamate + UDP-N-acetylmuramoyl-L-alanine → ADP + Phosphate + H+ + UDP-N-acetylmuramoyl-L-alanyl-D-glutamate | cytosol | 6.3.2.9 | 525328_._4_._peg_._342 | -
UDP-N-acetylmuramate:L-alanine ligase (ADP-forming) | ATP + L-Alanine + UDP-MurNAc → ADP + Phosphate + H+ + UDP-N-acetylmuramoyl-L-alanine | cytosol | 6.3.2.8 | - | -

Subsystem: D-Glutamine and D-glutamate metabolism